One subsystem of Path2Models BMID000000141749, a genome-scale metabolic model of Chromohalobacter salexigens (strain DSM 3043 / ATCC BAA-138 / NCIMB 13768): 3 reactions and 2 genes.
The model assigns no subsystems; reactions are grouped by the KEGG pathway of their KEGG reaction, so a group may be only a fragment of its pathway. Arrows are two-way because the pipeline did not curate directions.

reaction | equation | compartment | EC | gene rule | PMID
R08042 | H2O + 2-hydroxylamino-4,6-dinitrotoluene + 2 NAD(+) <-> 2 H(+) + 2 NADH(2-) + 2,4,6-trinitrotoluene | intracellular | 1.-.-.- | nfsA or CSAL_RS02620 | -
R08017 | 2 H(+) + 2 NADH(2-) + 2,4,6-trinitrotoluene <-> 4-hydroxylamino-2,6-dinitrotoluene + H2O + 2 NAD(+) | intracellular | 1.-.-.- | nfsA or CSAL_RS02620 | -
R08014 | 2 H(+) + 2,4,6-trinitrotoluene + 2 NADPH <-> 4-hydroxylamino-2,6-dinitrotoluene + H2O + 2 NADP(+) | intracellular | 1.-.-.-, 1.7.1.- | nfsA or CSAL_RS02620 | -

Subsystem: Nitrotoluene degradation